Escherichia coli str. K-12 substr. MG1655 (brsynth/rpExtractSink): seed:Common Pathway For Synthesis of Aromatic Compounds (DAHP synthase to chorismate)
Organism: Escherichia coli K-12
7 reactions and 11 genes.
The model file names no subsystems; reactions are grouped by the subsystem or pathway that their identifiers have in BiGG, VMH, KEGG or MetaCyc, so a group may be only a fragment of its pathway.

reaction | equation | compartment | EC | gene rule | PMID
R2FC64CE2 | H2O + D-erythrose 4-phosphate + phosphoenolpyruvate -> 7-phospho-2-dehydro-3-deoxy-D-arabino-heptonate + phosphate | cytoplasm | 2.5.1.54 | AROF_ECOLI or AROG_ECOLI or AROH_ECOLI | -
R9D1B4549 | 7-phospho-2-dehydro-3-deoxy-D-arabino-heptonate -> 3-dehydroquinate + phosphate | cytoplasm | 4.2.3.4 | AROB_ECOLI | -
RA273BC1A | 3-dehydroquinate -> H2O + 3-dehydroshikimate | cytoplasm | 4.2.1.10 | AROD_ECOLI | -
RC9D3A194 | H(+) + NADPH + 3-dehydroshikimate <-> NADP(+) + shikimate | cytoplasm | 1.1.1.25, 1.1.1.282 | AROE_ECOLI or YDIB_ECOLI | -
R4346518 | ATP + shikimate -> H(+) + 3-phosphoshikimate + ADP | cytoplasm | 2.7.1.71 | AROK_ECOLI or AROL_ECOLI | -
R5F01904 | 3-phosphoshikimate + phosphoenolpyruvate <-> 5-O-(1-carboxyvinyl)-3-phosphoshikimate + phosphate | cytoplasm | 2.5.1.19 | AROA_ECOLI | -
RAB311DE2 | 5-O-(1-carboxyvinyl)-3-phosphoshikimate -> chorismate + phosphate | cytoplasm | 4.2.3.5 | AROC_ECOLI | -